One subsystem of EMBL GEMs Lactobacillus helveticus CAUH18, a genome-scale metabolic model of Lactobacillus helveticus CAUH18: 4 reactions and 2 genes.
The model file names no subsystems; reactions are grouped by the subsystem or pathway that their identifiers have in BiGG, VMH, KEGG or MetaCyc, so a group may be only a fragment of its pathway.

1. Nicotinamide ribonucleotide phosphohydrolase, EC 3.1.3.5
   H2O + NMN → Phosphate + N Ribosylnicotinamide C11H15N2O5  (cytosol)
   Genes: WP_014563715.1 or WP_054607229.1

2. Purine nucleoside phosphorylase, EC 2.4.2.1
   Phosphate + N Ribosylnicotinamide C11H15N2O5 ⇌ H+ + Nicotinamide + Alpha-D-Ribose 1-phosphate  (cytosol)

3. Nucleotide phosphatase, EC 2.4.2.1
   H+ + Nicotinate + Alpha-D-Ribose 1-phosphate → Phosphate + Nicotinate D-ribonucleoside  (cytosol)

4. Nicotinate D-ribonucleotide synthase (ATP), EC 2.7.1.173
   ATP + Nicotinate D-ribonucleoside → ADP + H+ + Nicotinate D-ribonucleotide  (cytosol)
   Genes: WP_014563715.1 or WP_054607229.1

Subsystem: NAD Metabolism